Glutathione metabolism in Fusobacterium nucleatum
Subsystem of 155615.5 (emmamglass/Bacterial_Pathogens_GENRE_Database), a genome-scale metabolic model of Fusobacterium nucleatum. It holds 6 reactions and 4 genes.
The model file names no subsystems; reactions are grouped by the subsystem or pathway that their identifiers have in BiGG, VMH, KEGG or MetaCyc, so a group may be only a fragment of its pathway.
Identifiers like fnc:HMPREF0946_00541 are KEGG genes, often of other species, which seem to stand in for this genome's matching genes.

reaction | equation | compartment | EC | gene rule | PMID
rxn11997_c: (5-Glutamyl)-peptide:amino-acid 5-glutamyltransferase | R-S-Glutathione + H2O <=> R-S-Cysteinylglycine + L-Glutamate | cytosol | 2.3.2.2 | fnc:HMPREF0946_00541 | -
rxn33431_c: Glutathione Gamma-Glutamylaminopeptidase | H2O + GSH <=> L-Glutamate + Cys-Gly | cytosol | 2.3.2.2, 3.4.19.13 | fnc:HMPREF0946_00541 | -
rxn05952_c: Glutathione:L-Amino-Acid 5-Glutamyltransferase | L-Amino acid + GSH <=> (5-L-Glutamyl)-L-amino acid + Cys-Gly | cytosol | 2.3.2.2 | fnc:HMPREF0946_00541 | -
rxn32991_c: L-cysteinylglycine dipeptidase | H2O + Cys-Gly <=> Glycine + L-Cysteine | cytosol | 3.4.11.1, 3.4.11.2, 3.4.11.23 | fnt:HMPREF0405_01678 or fnt:HMPREF0405_00502 | -
rxn31689_c: Cytosol Aminopeptidase | H2O + R-S-Cysteinylglycine <=> R-S-Alanine + Glycine | cytosol | 3.4.11.1, 3.4.11.2, 3.4.11.23 | fnt:HMPREF0405_01678 or fnt:HMPREF0405_00502 | -
rxn32133_c: Glutathione Reductase (Nadph) | Oxidized glutathione + NADPH + H+ <=> NADP + 2 GSH | cytosol | 1.6.4.2, 1.8.1.7 | llm:llmg_2331 | -